# Nucleotide metabolism - Actinosynnema mirum
KEGG pathway ami01232
Organism: Actinosynnema mirum (Prokaryotes > Bacteria > Actinomycetota > Actinosynnema)
Projected from a reference pathway through KEGG orthologs, so not all of it need apply to this organism.
Class: Pathway map

Deoxyribonucleotide biosynthesis, ADP/GDP/CDP/UDP => dATP/dGTP/dCTP/dUTP (module M00053, complete in this genome):
1) ADP => dADP. dADP + Thioredoxin disulfide + H2O <=> Thioredoxin + ADP (R02017, EC 1.17.4.1). Catalysed by ribonucleoside-diphosphate reductase alpha chain: Amir_1431, Amir_3157; ribonucleoside-diphosphate reductase beta chain: Amir_3158, Amir_4450.
2) dADP <=> dATP. ATP + dADP <=> ADP + dATP (R01137, EC 2.7.4.6). Catalysed by nucleoside-diphosphate kinase: Amir_1172.
3) New starting compound: GDP => dGDP. dGDP + Thioredoxin disulfide + H2O <=> GDP + Thioredoxin (R02019, EC 1.17.4.1). Catalysed by ribonucleoside-diphosphate reductase alpha chain: Amir_1431, Amir_3157; ribonucleoside-diphosphate reductase beta chain: Amir_3158, Amir_4450.
4) dGDP <=> dGTP. ATP + dGDP <=> ADP + dGTP (R01857, EC 2.7.4.6). Catalysed by nucleoside-diphosphate kinase: Amir_1172.
5) New starting compound: CDP => dCDP. dCDP + Thioredoxin disulfide + H2O <=> Thioredoxin + CDP (R02024, EC 1.17.4.1). Catalysed by ribonucleoside-diphosphate reductase alpha chain: Amir_1431, Amir_3157; ribonucleoside-diphosphate reductase beta chain: Amir_3158, Amir_4450.
6) dCDP <=> dCTP. ATP + dCDP <=> ADP + dCTP (R02326, EC 2.7.4.6). Catalysed by nucleoside-diphosphate kinase: Amir_1172.
7) New starting compound: UDP <=> dUDP. dUDP + Thioredoxin disulfide + H2O <=> Thioredoxin + UDP (R02018, EC 1.17.4.1). Catalysed by ribonucleoside-diphosphate reductase alpha chain: Amir_1431, Amir_3157; ribonucleoside-diphosphate reductase beta chain: Amir_3158, Amir_4450.
8) dUDP <=> dUTP. ATP + dUDP <=> ADP + dUTP (R02331, EC 2.7.4.6). Catalysed by nucleoside-diphosphate kinase: Amir_1172.

Pyrimidine deoxyribonucleotide biosynthesis, UDP => dTTP (module M00938, complete in this genome):
1) UDP <=> dUDP. Reaction R02018 (Amir_1431, Amir_3157, Amir_3158, Amir_4450), as in step 7 of module M00053.
2) dUDP <=> dUTP. Reaction R02331 (Amir_1172), as in step 8 of module M00053.
3) dUTP => dUMP. dUTP + H2O <=> dUMP + Diphosphate (R02100, EC 3.6.1.23). Catalysed by dUTP diphosphatase: Amir_1515.
4) dUMP => dTMP. 5,10-Methylenetetrahydrofolate + dUMP + NADPH + H+ <=> Tetrahydrofolate + dTMP + NADP+ (R06613, EC 2.1.1.148). Catalysed by thymidylate synthase (FAD): Amir_5811.
5) dTMP => dTDP. ATP + dTMP <=> ADP + dTDP (R02094, EC 2.7.4.9). Catalysed by dTMP kinase: Amir_0293, Amir_6311.
6) dTDP <=> dTTP. ATP + dTDP <=> ADP + dTTP (R02093, EC 2.7.4.6). Catalysed by nucleoside-diphosphate kinase: Amir_1172.

Guanine ribonucleotide biosynthesis, IMP => GDP,GTP (module M00050, complete in this genome):
1) IMP => Xanthosine 5'-phosphate. IMP + NAD+ + H2O <=> Xanthosine 5'-phosphate + NADH + H+ (R01130, EC 1.1.1.205). Catalysed by IMP dehydrogenase: Amir_6535.
2) Xanthosine 5'-phosphate => GMP. ATP + Xanthosine 5'-phosphate + Ammonia <=> AMP + Diphosphate + GMP (R01230, EC 6.3.5.2). Catalysed by GMP synthase (glutamine-hydrolysing): Amir_6529. Alternatively: ATP + Xanthosine 5'-phosphate + L-Glutamine + H2O <=> AMP + Diphosphate + GMP + L-Glutamate (R01231, EC 6.3.5.2). Catalysed by GMP synthase (glutamine-hydrolysing): Amir_6529.
3) GMP <=> GDP. ATP + GMP <=> ADP + GDP (R00332, EC 2.7.4.8). Catalysed by guanylate kinase: Amir_5238.
4) GDP <=> GTP. ATP + GDP <=> ADP + GTP (R00330, EC 2.7.4.6). Catalysed by nucleoside-diphosphate kinase: Amir_1172.

Pyrimidine ribonucleotide biosynthesis, UMP => UDP/UTP,CDP/CTP (module M00052, complete in this genome):
1) UMP <=> UDP. ATP + UMP <=> ADP + UDP (R00158, EC 2.7.4.22). Catalysed by uridylate kinase: Amir_5909.
2) UDP <=> UTP. ATP + UDP <=> ADP + UTP (R00156, EC 2.7.4.6). Catalysed by nucleoside-diphosphate kinase: Amir_1172.
3) UTP => CTP. ATP + UTP + Ammonia <=> ADP + Orthophosphate + CTP (R00571, EC 6.3.4.2). Catalysed by CTP synthase: Amir_5435. Alternatively: ATP + UTP + L-Glutamine + H2O <=> ADP + Orthophosphate + CTP + L-Glutamate (R00573, EC 6.3.4.2). Catalysed by CTP synthase: Amir_5435.
4) CTP <=> CDP. ATP + CDP <=> ADP + CTP (R00570, EC 2.7.4.6). Catalysed by nucleoside-diphosphate kinase: Amir_1172.

Adenine ribonucleotide biosynthesis, IMP => ADP,ATP (module M00049, complete in this genome):
1) IMP => N6-(1,2-Dicarboxyethyl)-AMP. GTP + IMP + L-Aspartate <=> GDP + Orthophosphate + N6-(1,2-Dicarboxyethyl)-AMP (R01135, EC 6.3.4.4). Catalysed by adenylosuccinate synthase: Amir_6908.
2) N6-(1,2-Dicarboxyethyl)-AMP => AMP. N6-(1,2-Dicarboxyethyl)-AMP <=> Fumarate + AMP (R01083, EC 4.3.2.2). Catalysed by adenylosuccinate lyase: Amir_6888.
3) AMP <=> ADP. ATP + AMP <=> 2 ADP (R00127, EC 2.7.4.3). Catalysed by adenylate kinase: Amir_6593.
4) ADP <=> ATP. ATP + NDP <=> ADP + Nucleoside triphosphate (R00331, EC 2.7.4.6). Catalysed by nucleoside-diphosphate kinase: Amir_1172.

Adenine ribonucleotide degradation, AMP => Urate (module M00958, partly present):
1) AMP => IMP. Reaction R00181. No gene is listed for this step.
2) IMP => Inosine. IMP + H2O <=> Inosine + Orthophosphate (R01126, EC 3.1.3.5). Catalysed by 5'-nucleotidase: Amir_0143; 5'-nucleotidase: Amir_0473; 5'/3'-nucleotidase: Amir_4943.
3) From the substrate of step 1: AMP => Adenosine. AMP + H2O <=> Adenosine + Orthophosphate (R00183, EC 3.1.3.5). Catalysed by 5'-nucleotidase: Amir_0143; 5'-nucleotidase: Amir_0473; 5'/3'-nucleotidase: Amir_4943.
4) Adenosine => Inosine. Adenosine + H2O <=> Inosine + Ammonia (R01560, EC 3.5.4.4). Catalysed by adenosine deaminase: Amir_6446; purine-nucleoside/S-methyl-5'-thioadenosine phosphorylase / adenosine deaminase: Amir_5759.
5) Inosine <=> Hypoxanthine. Inosine + Orthophosphate <=> Hypoxanthine + alpha-D-Ribose 1-phosphate (R01863, EC 2.4.2.1). Catalysed by purine-nucleoside phosphorylase: Amir_6421; purine-nucleoside/S-methyl-5'-thioadenosine phosphorylase / adenosine deaminase: Amir_5759.
6) Hypoxanthine => Xanthine. Reaction R01768 or R01769. No gene is listed for this step.
7) Xanthine => Urate. Reaction R02103 or R02107. No gene is listed for this step.

Guanine ribonucleotide degradation, GMP => Urate (module M00959, partly present):
1) GMP => Guanosine. GMP + H2O <=> Guanosine + Orthophosphate (R01227, EC 3.1.3.5). Catalysed by 5'-nucleotidase: Amir_0143; 5'-nucleotidase: Amir_0473; 5'/3'-nucleotidase: Amir_4943.
2) Guanosine <=> Guanine. Guanosine + Orthophosphate <=> Guanine + alpha-D-Ribose 1-phosphate (R02147, EC 2.4.2.1). Catalysed by purine-nucleoside phosphorylase: Amir_6421; purine-nucleoside/S-methyl-5'-thioadenosine phosphorylase / adenosine deaminase: Amir_5759.
3) Guanine => Xanthine. Guanine + H2O <=> Xanthine + Ammonia (R01676, EC 3.5.4.3). Catalysed by guanine deaminase: Amir_2061.
4) Xanthine => Urate. Reaction R02103 or R02107. No gene is listed for this step.

Further reactions:
  Adenine <=> AMP. AMP + Diphosphate <=> Adenine + 5-Phospho-alpha-D-ribose 1-diphosphate (R00190, EC 2.4.2.7). Catalysed by adenine phosphoribosyltransferase: Amir_1697.
  Hypoxanthine => IMP. IMP + Diphosphate <=> Hypoxanthine + 5-Phospho-alpha-D-ribose 1-diphosphate (R01132, EC 2.4.2.8). Catalysed by hypoxanthine phosphoribosyltransferase: Amir_0311.
  GMP => IMP. IMP + Ammonia + NADP+ <=> GMP + NADPH + H+ (R01134, EC 1.7.1.7). Catalysed by GMP reductase: Amir_0718.
  dGMP => Deoxyguanosine. dGMP + H2O <=> Deoxyguanosine + Orthophosphate (R01968, EC 3.1.3.5). Catalysed by 5'-nucleotidase: Amir_0143; 5'-nucleotidase: Amir_0473; 5'/3'-nucleotidase: Amir_4943.
  Deoxyguanosine <=> Guanine. Deoxyguanosine + Orthophosphate <=> Guanine + 2-Deoxy-D-ribose 1-phosphate (R01969, EC 2.4.2.1). Catalysed by purine-nucleoside phosphorylase: Amir_6421.
  Guanine => GMP. GMP + Diphosphate <=> Guanine + 5-Phospho-alpha-D-ribose 1-diphosphate (R01229, EC 2.4.2.8). Catalysed by hypoxanthine phosphoribosyltransferase: Amir_0311.
  dGMP <=> dGDP. ATP + dGMP <=> ADP + dGDP (R02090, EC 2.7.4.8). Catalysed by guanylate kinase: Amir_5238.
  Cytosine => Uracil. Cytosine + H2O <=> Uracil + Ammonia (R00974, EC 3.5.4.1). Catalysed by cytosine/creatinine deaminase: Amir_5409.
  Uracil => UMP. UMP + Diphosphate <=> Uracil + 5-Phospho-alpha-D-ribose 1-diphosphate (R00966, EC 2.4.2.9). Catalysed by uracil phosphoribosyltransferase: Amir_6429; pyrimidine operon attenuation protein / uracil phosphoribosyltransferase: Amir_5246.
  UMP => Uridine. UMP + H2O <=> Uridine + Orthophosphate (R00963, EC 3.1.3.5). Catalysed by 5'-nucleotidase: Amir_0143; 5'-nucleotidase: Amir_0473; 5'/3'-nucleotidase: Amir_4943.
  Uridine => UMP. ATP + Uridine <=> ADP + UMP (R00964, EC 2.7.1.48). Catalysed by uridine kinase: Amir_5273.
  Uridine => UMP. GTP + Uridine <=> GDP + UMP (R00968, EC 2.7.1.48). Catalysed by uridine kinase: Amir_5273.
  Uridine <=> Uracil. Uridine + Orthophosphate <=> Uracil + alpha-D-Ribose 1-phosphate (R01876, EC 2.4.2.3). Catalysed by uridine phosphorylase: Amir_4885.
  CMP => Cytidine. CMP + H2O <=> Cytidine + Orthophosphate (R00511, EC 3.1.3.5). Catalysed by 5'-nucleotidase: Amir_0143; 5'-nucleotidase: Amir_0473; 5'/3'-nucleotidase: Amir_4943.
  Cytidine => CMP. ATP + Cytidine <=> ADP + CMP (R00513, EC 2.7.1.48). Catalysed by uridine kinase: Amir_5273.
  CMP <=> CDP. ATP + CMP <=> ADP + CDP (R00512, EC 2.7.4.25). Catalysed by CMP/dCMP kinase: Amir_1614.
  Cytidine => CMP. GTP + Cytidine <=> GDP + CMP (R00517, EC 2.7.1.48). Catalysed by uridine kinase: Amir_5273.
  Cytidine => Uridine. Cytidine + H2O <=> Uridine + Ammonia (R01878, EC 3.5.4.5). Catalysed by cytidine deaminase: Amir_6450.
  dUMP => dUDP. ATP + dUMP <=> ADP + dUDP (R02098, EC 2.7.4.9). Catalysed by dTMP kinase: Amir_0293, Amir_6311.
  dUMP => Deoxyuridine. dUMP + H2O <=> Deoxyuridine + Orthophosphate (R02102, EC 3.1.3.5). Catalysed by 5'-nucleotidase: Amir_0143; 5'-nucleotidase: Amir_0473; 5'/3'-nucleotidase: Amir_4943.
  Deoxyuridine => dUMP. ATP + Deoxyuridine <=> ADP + dUMP (R02099, EC 2.7.1.21). Catalysed by thymidine kinase: Amir_3408.
  dCMP => Deoxycytidine. dCMP + H2O <=> Deoxycytidine + Orthophosphate (R01664, EC 3.1.3.5). Catalysed by 5'-nucleotidase: Amir_0143; 5'-nucleotidase: Amir_0473; 5'/3'-nucleotidase: Amir_4943.
  dCMP <=> dCDP. ATP + dCMP <=> ADP + dCDP (R01665, EC 2.7.4.25). Catalysed by CMP/dCMP kinase: Amir_1614.
  Deoxycytidine => Deoxyuridine. Deoxycytidine + H2O <=> Deoxyuridine + Ammonia (R02485, EC 3.5.4.5). Catalysed by cytidine deaminase: Amir_6450.
  dCTP => dUTP. dCTP + H2O <=> dUTP + Ammonia (R02325, EC 3.5.4.13). Catalysed by dCTP deaminase: Amir_6959.
  dTMP => Thymidine. dTMP + H2O <=> Thymidine + Orthophosphate (R01569, EC 3.1.3.5). Catalysed by 5'-nucleotidase: Amir_0143; 5'-nucleotidase: Amir_0473; 5'/3'-nucleotidase: Amir_4943.
  Thymidine => dTMP. ATP + Thymidine <=> ADP + dTMP (R01567, EC 2.7.1.21). Catalysed by thymidine kinase: Amir_3408.
  Thymidine <=> Thymine. Thymidine + Orthophosphate <=> Thymine + 2-Deoxy-D-ribose 1-phosphate (R01570, EC 2.4.2.4). Catalysed by thymidine phosphorylase: Amir_4730, Amir_6449.
  dTTP => dTMP. dTTP + H2O <=> dTMP + Diphosphate (R11323, EC 3.6.1.-). Catalysed by nucleoside triphosphate pyrophosphatase: Amir_6393.
  Adenosine <=> Adenine. Adenosine + Orthophosphate <=> Adenine + alpha-D-Ribose 1-phosphate (R01561, EC 2.4.2.1). Catalysed by purine-nucleoside phosphorylase: Amir_6421; purine-nucleoside/S-methyl-5'-thioadenosine phosphorylase / adenosine deaminase: Amir_5759.
  Xanthine => Xanthosine 5'-phosphate. Xanthosine 5'-phosphate + Diphosphate <=> Xanthine + 5-Phospho-alpha-D-ribose 1-diphosphate (R02142, EC 2.4.2.8). Catalysed by hypoxanthine phosphoribosyltransferase: Amir_0311.
  Xanthosine 5'-phosphate => Xanthosine. Xanthosine 5'-phosphate + H2O <=> Xanthosine + Orthophosphate (R02719, EC 3.1.3.5). Catalysed by 5'-nucleotidase: Amir_0143; 5'-nucleotidase: Amir_0473; 5'/3'-nucleotidase: Amir_4943.
  Xanthosine <=> Xanthine. Xanthosine + Orthophosphate <=> Xanthine + alpha-D-Ribose 1-phosphate (R02297, EC 2.4.2.1). Catalysed by purine-nucleoside phosphorylase: Amir_6421.
  UTP => UMP. UTP + H2O <=> UMP + Diphosphate (R00662, EC 3.6.1.-). Catalysed by nucleoside triphosphate pyrophosphatase: Amir_6393.
  CTP => CMP. CTP + H2O <=> CMP + Diphosphate (R00515, EC 3.6.1.-). Catalysed by nucleoside triphosphate pyrophosphatase: Amir_6393.
  XTP => Xanthosine 5'-phosphate. XTP + H2O <=> Xanthosine 5'-phosphate + Diphosphate (R02720, EC 3.6.1.66). Catalysed by XTP/dITP diphosphohydrolase: Amir_1021.
  dIDP <=> dITP. ATP + dIDP <=> ADP + dITP (R03530, EC 2.7.4.6). Catalysed by nucleoside-diphosphate kinase: Amir_1172.
  dITP => 2'-Deoxyinosine 5'-phosphate. dITP + H2O <=> 2'-Deoxyinosine 5'-phosphate + Diphosphate (R03531, EC 3.6.1.66). Catalysed by XTP/dITP diphosphohydrolase: Amir_1021.
  2'-Deoxyinosine 5'-phosphate => Deoxyinosine. 2'-Deoxyinosine 5'-phosphate + H2O <=> Deoxyinosine + Orthophosphate (R12958, EC 3.1.3.5). Catalysed by 5'-nucleotidase: Amir_0143; 5'-nucleotidase: Amir_0473; 5'/3'-nucleotidase: Amir_4943.
  Deoxyinosine <=> Hypoxanthine. Deoxyinosine + Orthophosphate <=> Hypoxanthine + 2-Deoxy-D-ribose 1-phosphate (R02748, EC 2.4.2.1). Catalysed by purine-nucleoside phosphorylase: Amir_6421.
  IDP <=> ITP. ATP + IDP <=> ADP + ITP (R00722, EC 2.7.4.6). Catalysed by nucleoside-diphosphate kinase: Amir_1172.
  dAMP <=> dADP. ATP + dAMP <=> ADP + dADP (R01547, EC 2.7.4.3). Catalysed by adenylate kinase: Amir_6593.
  dAMP => Deoxyadenosine. dAMP + H2O <=> Deoxyadenosine + Orthophosphate (R02088, EC 3.1.3.5). Catalysed by 5'-nucleotidase: Amir_0143; 5'-nucleotidase: Amir_0473; 5'/3'-nucleotidase: Amir_4943.
  Deoxyadenosine => Deoxyinosine. Deoxyadenosine + H2O <=> Deoxyinosine + Ammonia (R02556, EC 3.5.4.4). Catalysed by adenosine deaminase: Amir_6446.
  Deoxyadenosine <=> Adenine. Deoxyadenosine + Orthophosphate <=> Adenine + 2-Deoxy-D-ribose 1-phosphate (R02557, EC 2.4.2.1). Catalysed by purine-nucleoside phosphorylase: Amir_6421.

Modules complete in this genome:
  Adenine ribonucleotide biosynthesis, IMP => ADP,ATP (M00049)
  Guanine ribonucleotide biosynthesis, IMP => GDP,GTP (M00050)
  Pyrimidine ribonucleotide biosynthesis, UMP => UDP/UTP,CDP/CTP (M00052)
  Deoxyribonucleotide biosynthesis, ADP/GDP/CDP/UDP => dATP/dGTP/dCTP/dUTP (M00053)
  Pyrimidine deoxyribonucleotide biosynthesis, UDP => dTTP (M00938)
